One subsystem of Published model STM_v1_0, a genome-scale metabolic model of Salmonella enterica subsp. enterica serovar Typhimurium str. LT2: 4 reactions and 3 genes.
The model file names no subsystems; reactions are grouped by the subsystem or pathway that their identifiers have in BiGG, VMH, KEGG or MetaCyc, so a group may be only a fragment of its pathway.

1. 4 carboxy 2 hydroxymuconate 6 semialdehyde dehydrogenase
   2-Hydroxy-5-carboxymethylmuconate-Semialdehyde + H2O + Nicotinamide-adenine-dinucleotide => 5-Carboxymethyl-2-hydroxymuconate + 2 H + Nicotinamide-adenine-dinucleotide--reduced  (cytosol)
   Genes: hpaE

2. 5 carboxymethyl 2 hydroxymuconate delta isomerase
   5-Carboxymethyl-2-hydroxymuconate => 5-Carboxy-2-oxohept-3-enedioate  (cytosol)
   Genes: hpaF

3. 5 carboxy 2 oxohept 3 enedioate decarboxylation
   5-Carboxy-2-oxohept-3-enedioate + H => 2-Hydroxyhepta-2-4-dienedioate + CO2  (cytosol)
   Genes: hpaG

4. 2-hydroxyhepta-2,4-diene-1,7-dioate isomerase
   2-Hydroxyhepta-2-4-dienedioate <=> 2-Oxohept-3-ene-1,7-dioate  (cytosol)
   Genes: hpaG

Subsystem: Tyrosine metabolism